Path2Models BMID000000140439: Penicillin and cephalosporin biosynthesis
Organism: Weeksella virosa (strain ATCC 43766 / DSM 16922 / JCM 21250 / NBRC 16016 / NCTC 11634 / CL345/78)
1 reaction and 1 gene.
The model assigns no subsystems; reactions are grouped by the KEGG pathway of their KEGG reaction, so a group may be only a fragment of its pathway. Arrows are two-way because the pipeline did not curate directions.

- CoA + L-2-aminoadipate + penicillin ⇌ isopenicillin N(1-) + H2O + acyl-CoA in the intracellular. Acyl-CoA:isopenicillin N N-acyltransferase (EC 2.3.1.164), encoded by Weevi_1574. KEGG R06361.